One subsystem of NT5072 (franciscozorrilla/melanie_screen_GEMs), a genome-scale metabolic model of an organism or community that the file does not name: 4 reactions.
The model file names no subsystems; reactions are grouped by the subsystem or pathway that their identifiers have in BiGG, VMH, KEGG or MetaCyc, so a group may be only a fragment of its pathway.

reaction | equation | compartment | EC | gene rule | PMID
5 carboxymethyl 2 hydroxymuconate delta isomerase | 5-Carboxymethyl-2-hydroxymuconate -> 5-Carboxy-2-oxohept-3-enedioate | cytosol | 5.3.3.10 | - | -
5 carboxy 2 oxohept 3 enedioate decarboxylation | H+ + 5-Carboxy-2-oxohept-3-enedioate -> CO2 + 2-Hydroxyhepta-2-4-dienedioate | cytosol | - | - | -
4 hydroxyphenylacetate 3 monooxygenase nadh | H+ + NADH + O2 + 4-Hydroxyphenylacetate -> H2O + NAD+ + 3-4-Dihydroxyphenylacetate | cytosol | 1.14.14.9 | - | -
3 4 dihydroxyphenylacetate 2 3 dioxygenase | O2 + 3-4-Dihydroxyphenylacetate -> H+ + 2-Hydroxy-5-carboxymethylmuconate-Semialdehyde | cytosol | 1.13.11.15 | - | -

Subsystem: 4 hydroxyphenylacetate catabolism